CHCC4895 (Chrats-Melkonian/mi_cheese): Aromatic Compound degradation
Organism: an organism or community that the file does not name
6 reactions and 1 gene.
The model file names no subsystems; reactions are grouped by the subsystem or pathway that their identifiers have in BiGG, VMH, KEGG or MetaCyc, so a group may be only a fragment of its pathway.

- Coenzyme A + 4 H+ + O-Succinylbenzoyl-CoA <-> Succinyl-CoA + Benzoyl-CoA in the cytosol. Benzoylsuccinyl-CoA thiolase, no gene assigned.
- 4 H+ + Succinyl-CoA + Benzoate <-> Succinate + Benzoyl-CoA in the cytosol. Succinyl:benzoate CoA transferase, no gene assigned.
- H2O + Nicotinamide adenine dinucleotide + Benzaldehyde -> 2 H+ + Nicotinamide adenine dinucleotide - reduced + Benzoate in the cytosol. Benzaldehyde dehydrogenase (EC 1.2.1.29), encoded by CHCC4895_ID_2_31.
- H2O + Nicotinamide adenine dinucleotide + 4-Hydroxybenzaldehyde -> 4-Hydroxybenzoate + 2 H+ + Nicotinamide adenine dinucleotide - reduced in the cytosol. VNDH 2 (EC 1.2.1.64), encoded by CHCC4895_ID_2_31.
- 4-Hydroxybenzoate + ATP + Coenzyme A -> AMP + Diphosphate + 4 hydroxybenoyl CoA in the cytosol. 4-hydroxybenzoate--coenzyme A ligase (EC 6.2.1.27), no gene assigned.
- 6 H+ + 4 hydroxybenoyl CoA + Ferredoxin (reduced form 4:2) -> H2O + Benzoyl-CoA + Ferredoxin (oxidized form 4:2) in the cytosol. 4-hydroxybenzoylCoA reducatse, no gene assigned.